916.0 (lanl/friendlyNets): Streptomycin biosynthesis
Organism: Nitrosomonas eutropha
6 reactions and 7 genes.
The model file names no subsystems; reactions are grouped by the subsystem or pathway that their identifiers have in BiGG, VMH, KEGG or MetaCyc, so a group may be only a fragment of its pathway.

- Glucose-1-phosphate + TTP -> PPi + dTDPglucose in the cytosol. dTTP:alpha-D-glucose-1-phosphate thymidylyltransferase (EC 2.7.7.24), encoded by SFU28563.1.
- dTDPglucose -> H2O + dTDP-4-oxo-6-deoxy-D-glucose in the cytosol. dTDPglucose 4,6-hydro-lyase (EC 4.2.1.46), encoded by SFU60923.1.
- dTDP-4-oxo-6-deoxy-D-glucose <-> dTDP-4-oxo-L-rhamnose in the cytosol. dTDP-4-dehydro-6-deoxy-D-glucose 3,5-epimerase (EC 5.1.3.13), encoded by SFU56529.1.
- dTDP-rhamnose + NADP <-> NADPH + H+ + dTDP-4-oxo-L-rhamnose in the cytosol. dTDP-6-deoxy-L-mannose:NADP+ 4-oxidoreductase (EC 1.1.1.133), encoded by SFU60937.1.
- Inositol 3-phosphate + H2O -> Phosphate + L-Inositol in the cytosol. 1D-myo-Inositol 3-phosphate phosphohydrolase (EC 3.1.3.25), encoded by SFU56004.1 or SFU43838.1.
- ATP + D-Glucose -> ADP + H+ + D-glucose-6-phosphate in the cytosol. ATP:D-glucose 6-phosphotransferase (EC 2.7.1.1, 2.7.1.2), encoded by SFU63889.1.

Genes: SFU56529.1, SFU60923.1, SFU28563.1, SFU56004.1, SFU43838.1, SFU63889.1, SFU60937.1